ecMouseGEM_batch (ecModels, model): Linoleate metabolism (part 2 of 2)
Organism: an organism that the file does not name
266 reactions and 54 genes.

- 5.2411e-06 prot_Q9D379 [cytosol] + pmet_MA-R02460 [endoplasmic reticulum] => 9,10-hydroxyoctadec-12(Z)-enoate [endoplasmic reticulum]. (No1), encoded by Ephx1.
- 9,10-hydroxyoctadec-12(Z)-enoate + UDP-glucuronate => pmet_MA-R02462 in the endoplasmic reticulum. (arm), encoded by Ugt1a1 or Ugt1a2 or Ugt1a5 or Ugt1a6b or Ugt1a7c or Ugt1a9 or Ugt2a1 or Ugt2a3 or Ugt2b1 or Ugt3a1 or Ugt3a2.
- 0.0034722 prot_Q63886 [cytosol] + pmet_MA-R02462 [endoplasmic reticulum] => 9-hydroxy-10-O-D-glucuronoside-(12Z)-octadecenoate [endoplasmic reticulum] + H+ [endoplasmic reticulum] + UDP [endoplasmic reticulum]. (No1), encoded by Ugt1a1.
- 0.0034722 prot_P70691 [cytosol] + pmet_MA-R02462 [endoplasmic reticulum] => 9-hydroxy-10-O-D-glucuronoside-(12Z)-octadecenoate [endoplasmic reticulum] + H+ [endoplasmic reticulum] + UDP [endoplasmic reticulum]. (No2), encoded by Ugt1a2.
- 0.0034722 prot_Q6ZQM8 [cytosol] + pmet_MA-R02462 [endoplasmic reticulum] => 9-hydroxy-10-O-D-glucuronoside-(12Z)-octadecenoate [endoplasmic reticulum] + H+ [endoplasmic reticulum] + UDP [endoplasmic reticulum]. (No3), no gene assigned.
- 0.0034722 prot_Q62452 [cytosol] + pmet_MA-R02462 [endoplasmic reticulum] => 9-hydroxy-10-O-D-glucuronoside-(12Z)-octadecenoate [endoplasmic reticulum] + H+ [endoplasmic reticulum] + UDP [endoplasmic reticulum]. (No4), encoded by Ugt1a7c.
- 0.0034722 prot_Q80X89 [cytosol] + pmet_MA-R02462 [endoplasmic reticulum] => 9-hydroxy-10-O-D-glucuronoside-(12Z)-octadecenoate [endoplasmic reticulum] + H+ [endoplasmic reticulum] + UDP [endoplasmic reticulum]. (No5), encoded by Ugt1a9.
- 0.0034722 prot_Q8BWQ1 [cytosol] + pmet_MA-R02462 [endoplasmic reticulum] => 9-hydroxy-10-O-D-glucuronoside-(12Z)-octadecenoate [endoplasmic reticulum] + H+ [endoplasmic reticulum] + UDP [endoplasmic reticulum]. (No6), encoded by Ugt2a1.
- 0.0034722 prot_Q3UP75 [cytosol] + pmet_MA-R02462 [endoplasmic reticulum] => 9-hydroxy-10-O-D-glucuronoside-(12Z)-octadecenoate [endoplasmic reticulum] + H+ [endoplasmic reticulum] + UDP [endoplasmic reticulum]. (No7), encoded by Ugt2a3.
- 0.0034722 prot_Q8JZZ0 [cytosol] + pmet_MA-R02462 [endoplasmic reticulum] => 9-hydroxy-10-O-D-glucuronoside-(12Z)-octadecenoate [endoplasmic reticulum] + H+ [endoplasmic reticulum] + UDP [endoplasmic reticulum]. (No8), no gene assigned.
- 9,10-hydroxyoctadec-12(Z)-enoate + UDP-glucuronate => pmet_MA-R02464 in the endoplasmic reticulum. (arm), encoded by Ugt1a1 or Ugt1a2 or Ugt1a5 or Ugt1a6b or Ugt1a7c or Ugt1a9 or Ugt2a1 or Ugt2a3 or Ugt2b1 or Ugt3a1 or Ugt3a2.
- 0.0034722 prot_Q63886 [cytosol] + pmet_MA-R02464 [endoplasmic reticulum] => 10-hydroxy-octadec-(12Z)-enoate-9-beta-D-glucuronide [endoplasmic reticulum] + H+ [endoplasmic reticulum] + UDP [endoplasmic reticulum]. (No1), encoded by Ugt1a1.
- 0.0034722 prot_P70691 [cytosol] + pmet_MA-R02464 [endoplasmic reticulum] => 10-hydroxy-octadec-(12Z)-enoate-9-beta-D-glucuronide [endoplasmic reticulum] + H+ [endoplasmic reticulum] + UDP [endoplasmic reticulum]. (No2), encoded by Ugt1a2.
- 0.0034722 prot_Q6ZQM8 [cytosol] + pmet_MA-R02464 [endoplasmic reticulum] => 10-hydroxy-octadec-(12Z)-enoate-9-beta-D-glucuronide [endoplasmic reticulum] + H+ [endoplasmic reticulum] + UDP [endoplasmic reticulum]. (No3), no gene assigned.
- 0.0034722 prot_Q62452 [cytosol] + pmet_MA-R02464 [endoplasmic reticulum] => 10-hydroxy-octadec-(12Z)-enoate-9-beta-D-glucuronide [endoplasmic reticulum] + H+ [endoplasmic reticulum] + UDP [endoplasmic reticulum]. (No4), encoded by Ugt1a7c.
- 0.0034722 prot_Q80X89 [cytosol] + pmet_MA-R02464 [endoplasmic reticulum] => 10-hydroxy-octadec-(12Z)-enoate-9-beta-D-glucuronide [endoplasmic reticulum] + H+ [endoplasmic reticulum] + UDP [endoplasmic reticulum]. (No5), encoded by Ugt1a9.
- 0.0034722 prot_Q8BWQ1 [cytosol] + pmet_MA-R02464 [endoplasmic reticulum] => 10-hydroxy-octadec-(12Z)-enoate-9-beta-D-glucuronide [endoplasmic reticulum] + H+ [endoplasmic reticulum] + UDP [endoplasmic reticulum]. (No6), encoded by Ugt2a1.
- 0.0034722 prot_Q3UP75 [cytosol] + pmet_MA-R02464 [endoplasmic reticulum] => 10-hydroxy-octadec-(12Z)-enoate-9-beta-D-glucuronide [endoplasmic reticulum] + H+ [endoplasmic reticulum] + UDP [endoplasmic reticulum]. (No7), encoded by Ugt2a3.
- 0.0034722 prot_Q8JZZ0 [cytosol] + pmet_MA-R02464 [endoplasmic reticulum] => 10-hydroxy-octadec-(12Z)-enoate-9-beta-D-glucuronide [endoplasmic reticulum] + H+ [endoplasmic reticulum] + UDP [endoplasmic reticulum]. (No8), no gene assigned.
- 9,10-hydroxyoctadec-12(Z)-enoate => pmet_MA-R02460_REV in the endoplasmic reticulum. (reversible) (arm), encoded by Ephx1 or Ephx2.
- 5.2411e-06 prot_Q9D379 [cytosol] + pmet_MA-R02460_REV [endoplasmic reticulum] => 9(10)-EpOME [endoplasmic reticulum] + H2O [endoplasmic reticulum]. (reversible) (No1), encoded by Ephx1.
- 1.0404e-05 prot_P34914 [cytosol] + pmet_MA-R02460_REV [endoplasmic reticulum] => 9(10)-EpOME [endoplasmic reticulum] + H2O [endoplasmic reticulum]. (reversible) (No2), encoded by Ephx2.
- 1.0404e-05 prot_P34914 [cytosol] + pmet_MA-R02460 [endoplasmic reticulum] => 9,10-hydroxyoctadec-12(Z)-enoate [endoplasmic reticulum]. (No2), encoded by Ephx2.
- 0.00010808 prot_P00184 [cytosol] + pmet_MA-R02456 [endoplasmic reticulum] => 9(10)-EpOME [endoplasmic reticulum] + H2O [endoplasmic reticulum] + NADP+ [endoplasmic reticulum]. (No2), encoded by Cyp1a1.
- 0.00010808 prot_P00186 [cytosol] + pmet_MA-R02456 [endoplasmic reticulum] => 9(10)-EpOME [endoplasmic reticulum] + H2O [endoplasmic reticulum] + NADP+ [endoplasmic reticulum]. (No3), encoded by Cyp1a2.
- 0.00010808 prot_Q64429 [cytosol] + pmet_MA-R02456 [endoplasmic reticulum] => 9(10)-EpOME [endoplasmic reticulum] + H2O [endoplasmic reticulum] + NADP+ [endoplasmic reticulum]. (No4), encoded by Cyp1b1.
- 0.00010808 prot_P15392 [cytosol] + pmet_MA-R02456 [endoplasmic reticulum] => 9(10)-EpOME [endoplasmic reticulum] + H2O [endoplasmic reticulum] + NADP+ [endoplasmic reticulum]. (No5), encoded by Cyp2a4.
- 0.00010808 prot_O55071 [cytosol] + pmet_MA-R02456 [endoplasmic reticulum] => 9(10)-EpOME [endoplasmic reticulum] + H2O [endoplasmic reticulum] + NADP+ [endoplasmic reticulum]. (No6), encoded by Cyp2b19.
- 0.00010808 prot_P12790 [cytosol] + pmet_MA-R02456 [endoplasmic reticulum] => 9(10)-EpOME [endoplasmic reticulum] + H2O [endoplasmic reticulum] + NADP+ [endoplasmic reticulum]. (No7), encoded by Cyp2b9.
- 0.00010808 prot_Q64458 [cytosol] + pmet_MA-R02456 [endoplasmic reticulum] => 9(10)-EpOME [endoplasmic reticulum] + H2O [endoplasmic reticulum] + NADP+ [endoplasmic reticulum]. (No8), encoded by Cyp2c29.
- 0.00010808 prot_P56655 [cytosol] + pmet_MA-R02456 [endoplasmic reticulum] => 9(10)-EpOME [endoplasmic reticulum] + H2O [endoplasmic reticulum] + NADP+ [endoplasmic reticulum]. (No9), encoded by Cyp2c38.
- 0.00010808 prot_P56656 [cytosol] + pmet_MA-R02456 [endoplasmic reticulum] => 9(10)-EpOME [endoplasmic reticulum] + H2O [endoplasmic reticulum] + NADP+ [endoplasmic reticulum]. (No10), encoded by Cyp2c39.
- 0.00010808 prot_Q9D816 [cytosol] + pmet_MA-R02456 [endoplasmic reticulum] => 9(10)-EpOME [endoplasmic reticulum] + H2O [endoplasmic reticulum] + NADP+ [endoplasmic reticulum]. (No11), encoded by Cyp2c55.
- 1.177e-05 prot_Q05421 [cytosol] + pmet_MA-R02456 [endoplasmic reticulum] => 9(10)-EpOME [endoplasmic reticulum] + H2O [endoplasmic reticulum] + NADP+ [endoplasmic reticulum]. (No12), no gene assigned.
- 0.00010808 prot_P33267 [cytosol] + pmet_MA-R02456 [endoplasmic reticulum] => 9(10)-EpOME [endoplasmic reticulum] + H2O [endoplasmic reticulum] + NADP+ [endoplasmic reticulum]. (No13), no gene assigned.
- 0.00010808 prot_O54750 [cytosol] + pmet_MA-R02456 [endoplasmic reticulum] => 9(10)-EpOME [endoplasmic reticulum] + H2O [endoplasmic reticulum] + NADP+ [endoplasmic reticulum]. (No14), no gene assigned.
- 4.6764e-06 prot_Q9DBX6 [cytosol] + pmet_MA-R02456 [endoplasmic reticulum] => 9(10)-EpOME [endoplasmic reticulum] + H2O [endoplasmic reticulum] + NADP+ [endoplasmic reticulum]. (No15), encoded by Cyp2e1.
- 0.00010808 prot_Q9CX98 [cytosol] + pmet_MA-R02456 [endoplasmic reticulum] => 9(10)-EpOME [endoplasmic reticulum] + H2O [endoplasmic reticulum] + NADP+ [endoplasmic reticulum]. (No16), encoded by Cyp2f2.
- 0.00010808 prot_Q64464 [cytosol] + pmet_MA-R02456 [endoplasmic reticulum] => 9(10)-EpOME [endoplasmic reticulum] + H2O [endoplasmic reticulum] + NADP+ [endoplasmic reticulum]. (No17), encoded by Cyp2j6.
- 0.00010808 prot_O09158 [cytosol] + pmet_MA-R02456 [endoplasmic reticulum] => 9(10)-EpOME [endoplasmic reticulum] + H2O [endoplasmic reticulum] + NADP+ [endoplasmic reticulum]. (No18), no gene assigned.
- 0.00010808 prot_Q64462 [cytosol] + pmet_MA-R02456 [endoplasmic reticulum] => 9(10)-EpOME [endoplasmic reticulum] + H2O [endoplasmic reticulum] + NADP+ [endoplasmic reticulum]. (No19), encoded by Cyp2s1.
- 0.00010808 prot_Q9EP75 [cytosol] + pmet_MA-R02456 [endoplasmic reticulum] => 9(10)-EpOME [endoplasmic reticulum] + H2O [endoplasmic reticulum] + NADP+ [endoplasmic reticulum]. (No20), encoded by Cyp2u1.
- 0.00010808 prot_Q6A152 [cytosol] + pmet_MA-R02456 [endoplasmic reticulum] => 9(10)-EpOME [endoplasmic reticulum] + H2O [endoplasmic reticulum] + NADP+ [endoplasmic reticulum]. (No21), encoded by Cyp3a13.
- H+ + linoleate + NADPH + O2 => pmet_MA-R02457 in the cytosol. (arm), encoded by Cyp19a1 or Cyp1a1 or Cyp1a2 or Cyp1b1 or Cyp2a4 or Cyp2b13 or Cyp2b19 or Cyp2b9 or Cyp2c29 or Cyp2c38 or Cyp2c39 or Cyp2c55 or Cyp2c65 or Cyp2c66 or Cyp2d22 or Cyp2e1 or Cyp2f2 or Cyp2j6 or Cyp2j9 or Cyp2s1 or Cyp2u1 or Cyp3a13 or Cyp3a25 or Cyp3a57 or Cyp3a59 or Cyp4b1 or Cyp4f14 or Cyp4x1.
- 0.00010808 prot_P28649 + pmet_MA-R02457 => 12(13)-EpOME + H2O + NADP+ in the cytosol. (No1), encoded by Cyp19a1.
- 0.00010808 prot_P00184 + pmet_MA-R02457 => 12(13)-EpOME + H2O + NADP+ in the cytosol. (No2), encoded by Cyp1a1.
- 0.00010808 prot_P00186 + pmet_MA-R02457 => 12(13)-EpOME + H2O + NADP+ in the cytosol. (No3), encoded by Cyp1a2.
- 0.00010808 prot_Q64429 + pmet_MA-R02457 => 12(13)-EpOME + H2O + NADP+ in the cytosol. (No4), encoded by Cyp1b1.
- 0.00010808 prot_P15392 + pmet_MA-R02457 => 12(13)-EpOME + H2O + NADP+ in the cytosol. (No5), encoded by Cyp2a4.
- 0.00010808 prot_O55071 + pmet_MA-R02457 => 12(13)-EpOME + H2O + NADP+ in the cytosol. (No6), encoded by Cyp2b19.
- 0.00010808 prot_P12790 + pmet_MA-R02457 => 12(13)-EpOME + H2O + NADP+ in the cytosol. (No7), encoded by Cyp2b9.
- 0.00010808 prot_Q64458 + pmet_MA-R02457 => 12(13)-EpOME + H2O + NADP+ in the cytosol. (No8), encoded by Cyp2c29.
- 0.00010808 prot_P56655 + pmet_MA-R02457 => 12(13)-EpOME + H2O + NADP+ in the cytosol. (No9), encoded by Cyp2c38.
- 0.00010808 prot_P56656 + pmet_MA-R02457 => 12(13)-EpOME + H2O + NADP+ in the cytosol. (No10), encoded by Cyp2c39.
- 0.00010808 prot_Q9D816 + pmet_MA-R02457 => 12(13)-EpOME + H2O + NADP+ in the cytosol. (No11), encoded by Cyp2c55.
- 1.177e-05 prot_Q05421 + pmet_MA-R02457 => 12(13)-EpOME + H2O + NADP+ in the cytosol. (No12), no gene assigned.
- 0.00010808 prot_P33267 + pmet_MA-R02457 => 12(13)-EpOME + H2O + NADP+ in the cytosol. (No13), no gene assigned.
- 0.00010808 prot_O54750 + pmet_MA-R02457 => 12(13)-EpOME + H2O + NADP+ in the cytosol. (No14), no gene assigned.
- 4.6764e-06 prot_Q9DBX6 + pmet_MA-R02457 => 12(13)-EpOME + H2O + NADP+ in the cytosol. (No15), encoded by Cyp2e1.
- 0.00010808 prot_Q9CX98 + pmet_MA-R02457 => 12(13)-EpOME + H2O + NADP+ in the cytosol. (No16), encoded by Cyp2f2.
- 0.00010808 prot_Q64464 + pmet_MA-R02457 => 12(13)-EpOME + H2O + NADP+ in the cytosol. (No17), encoded by Cyp2j6.
- 0.00010808 prot_O09158 + pmet_MA-R02457 => 12(13)-EpOME + H2O + NADP+ in the cytosol. (No18), no gene assigned.
- 0.00010808 prot_Q64462 + pmet_MA-R02457 => 12(13)-EpOME + H2O + NADP+ in the cytosol. (No19), encoded by Cyp2s1.
- 0.00010808 prot_Q9EP75 + pmet_MA-R02457 => 12(13)-EpOME + H2O + NADP+ in the cytosol. (No20), encoded by Cyp2u1.
- 0.00010808 prot_Q6A152 + pmet_MA-R02457 => 12(13)-EpOME + H2O + NADP+ in the cytosol. (No21), encoded by Cyp3a13.
- H+ + linoleate + NADPH + O2 => pmet_MA-R02458 in the endoplasmic reticulum. (arm), encoded by Cyp19a1 or Cyp1a1 or Cyp1a2 or Cyp1b1 or Cyp2a4 or Cyp2b13 or Cyp2b19 or Cyp2b9 or Cyp2c29 or Cyp2c38 or Cyp2c39 or Cyp2c55 or Cyp2c65 or Cyp2c66 or Cyp2d22 or Cyp2e1 or Cyp2f2 or Cyp2j6 or Cyp2j9 or Cyp2s1 or Cyp2u1 or Cyp3a13 or Cyp3a25 or Cyp3a57 or Cyp3a59 or Cyp4b1 or Cyp4f14 or Cyp4x1.
- 0.00010808 prot_P28649 [cytosol] + pmet_MA-R02458 [endoplasmic reticulum] => 12(13)-EpOME [endoplasmic reticulum] + H2O [endoplasmic reticulum] + NADP+ [endoplasmic reticulum]. (No1), encoded by Cyp19a1.
- 12(13)-EpOME + H2O => pmet_MA-R02466 in the endoplasmic reticulum. (arm), encoded by Ephx1 or Ephx2.
- 5.2411e-06 prot_Q9D379 [cytosol] + pmet_MA-R02466 [endoplasmic reticulum] => 12,13-hydroxyoctadec-9(z)-enoate [endoplasmic reticulum]. (No1), encoded by Ephx1.
- 12,13-hydroxyoctadec-9(z)-enoate + UDP-glucuronate => pmet_MA-R02468 in the endoplasmic reticulum. (arm), encoded by Ugt1a1 or Ugt1a2 or Ugt1a5 or Ugt1a6b or Ugt1a7c or Ugt1a9 or Ugt2a1 or Ugt2a3 or Ugt2b1 or Ugt3a1 or Ugt3a2.
- 0.0034722 prot_Q63886 [cytosol] + pmet_MA-R02468 [endoplasmic reticulum] => 12-hydroxy-13-O-D-glucuronoside-octadec-(9Z)-enoate [endoplasmic reticulum] + H+ [endoplasmic reticulum] + UDP [endoplasmic reticulum]. (No1), encoded by Ugt1a1.
- 0.0034722 prot_P70691 [cytosol] + pmet_MA-R02468 [endoplasmic reticulum] => 12-hydroxy-13-O-D-glucuronoside-octadec-(9Z)-enoate [endoplasmic reticulum] + H+ [endoplasmic reticulum] + UDP [endoplasmic reticulum]. (No2), encoded by Ugt1a2.
- 0.0034722 prot_Q6ZQM8 [cytosol] + pmet_MA-R02468 [endoplasmic reticulum] => 12-hydroxy-13-O-D-glucuronoside-octadec-(9Z)-enoate [endoplasmic reticulum] + H+ [endoplasmic reticulum] + UDP [endoplasmic reticulum]. (No3), no gene assigned.
- 0.0034722 prot_Q62452 [cytosol] + pmet_MA-R02468 [endoplasmic reticulum] => 12-hydroxy-13-O-D-glucuronoside-octadec-(9Z)-enoate [endoplasmic reticulum] + H+ [endoplasmic reticulum] + UDP [endoplasmic reticulum]. (No4), encoded by Ugt1a7c.
- 0.0034722 prot_Q80X89 [cytosol] + pmet_MA-R02468 [endoplasmic reticulum] => 12-hydroxy-13-O-D-glucuronoside-octadec-(9Z)-enoate [endoplasmic reticulum] + H+ [endoplasmic reticulum] + UDP [endoplasmic reticulum]. (No5), encoded by Ugt1a9.
- 0.0034722 prot_Q8BWQ1 [cytosol] + pmet_MA-R02468 [endoplasmic reticulum] => 12-hydroxy-13-O-D-glucuronoside-octadec-(9Z)-enoate [endoplasmic reticulum] + H+ [endoplasmic reticulum] + UDP [endoplasmic reticulum]. (No6), encoded by Ugt2a1.
- 0.0034722 prot_Q3UP75 [cytosol] + pmet_MA-R02468 [endoplasmic reticulum] => 12-hydroxy-13-O-D-glucuronoside-octadec-(9Z)-enoate [endoplasmic reticulum] + H+ [endoplasmic reticulum] + UDP [endoplasmic reticulum]. (No7), encoded by Ugt2a3.
- 0.0034722 prot_Q8JZZ0 [cytosol] + pmet_MA-R02468 [endoplasmic reticulum] => 12-hydroxy-13-O-D-glucuronoside-octadec-(9Z)-enoate [endoplasmic reticulum] + H+ [endoplasmic reticulum] + UDP [endoplasmic reticulum]. (No8), no gene assigned.
- 12,13-hydroxyoctadec-9(z)-enoate + UDP-glucuronate => pmet_MA-R02470 in the endoplasmic reticulum. (arm), encoded by Ugt1a1 or Ugt1a2 or Ugt1a5 or Ugt1a6b or Ugt1a7c or Ugt1a9 or Ugt2a1 or Ugt2a3 or Ugt2b1 or Ugt3a1 or Ugt3a2.
- 0.0034722 prot_Q63886 [cytosol] + pmet_MA-R02470 [endoplasmic reticulum] => 12-O-D-glucuronoside-13-hydroxyoctadec-(9Z)-enoate [endoplasmic reticulum] + H+ [endoplasmic reticulum] + UDP [endoplasmic reticulum]. (No1), encoded by Ugt1a1.
- 0.0034722 prot_P70691 [cytosol] + pmet_MA-R02470 [endoplasmic reticulum] => 12-O-D-glucuronoside-13-hydroxyoctadec-(9Z)-enoate [endoplasmic reticulum] + H+ [endoplasmic reticulum] + UDP [endoplasmic reticulum]. (No2), encoded by Ugt1a2.
- 0.0034722 prot_Q6ZQM8 [cytosol] + pmet_MA-R02470 [endoplasmic reticulum] => 12-O-D-glucuronoside-13-hydroxyoctadec-(9Z)-enoate [endoplasmic reticulum] + H+ [endoplasmic reticulum] + UDP [endoplasmic reticulum]. (No3), no gene assigned.
- 0.0034722 prot_Q62452 [cytosol] + pmet_MA-R02470 [endoplasmic reticulum] => 12-O-D-glucuronoside-13-hydroxyoctadec-(9Z)-enoate [endoplasmic reticulum] + H+ [endoplasmic reticulum] + UDP [endoplasmic reticulum]. (No4), encoded by Ugt1a7c.
- 0.0034722 prot_Q80X89 [cytosol] + pmet_MA-R02470 [endoplasmic reticulum] => 12-O-D-glucuronoside-13-hydroxyoctadec-(9Z)-enoate [endoplasmic reticulum] + H+ [endoplasmic reticulum] + UDP [endoplasmic reticulum]. (No5), encoded by Ugt1a9.
- 0.0034722 prot_Q8BWQ1 [cytosol] + pmet_MA-R02470 [endoplasmic reticulum] => 12-O-D-glucuronoside-13-hydroxyoctadec-(9Z)-enoate [endoplasmic reticulum] + H+ [endoplasmic reticulum] + UDP [endoplasmic reticulum]. (No6), encoded by Ugt2a1.
- 0.0034722 prot_Q3UP75 [cytosol] + pmet_MA-R02470 [endoplasmic reticulum] => 12-O-D-glucuronoside-13-hydroxyoctadec-(9Z)-enoate [endoplasmic reticulum] + H+ [endoplasmic reticulum] + UDP [endoplasmic reticulum]. (No7), encoded by Ugt2a3.
- 0.0034722 prot_Q8JZZ0 [cytosol] + pmet_MA-R02470 [endoplasmic reticulum] => 12-O-D-glucuronoside-13-hydroxyoctadec-(9Z)-enoate [endoplasmic reticulum] + H+ [endoplasmic reticulum] + UDP [endoplasmic reticulum]. (No8), no gene assigned.
- 12,13-hydroxyoctadec-9(z)-enoate => pmet_MA-R02466_REV in the endoplasmic reticulum. (reversible) (arm), encoded by Ephx1 or Ephx2.
- 5.2411e-06 prot_Q9D379 [cytosol] + pmet_MA-R02466_REV [endoplasmic reticulum] => 12(13)-EpOME [endoplasmic reticulum] + H2O [endoplasmic reticulum]. (reversible) (No1), encoded by Ephx1.
- 1.0404e-05 prot_P34914 [cytosol] + pmet_MA-R02466_REV [endoplasmic reticulum] => 12(13)-EpOME [endoplasmic reticulum] + H2O [endoplasmic reticulum]. (reversible) (No2), encoded by Ephx2.
- 1.0404e-05 prot_P34914 [cytosol] + pmet_MA-R02466 [endoplasmic reticulum] => 12,13-hydroxyoctadec-9(z)-enoate [endoplasmic reticulum]. (No2), encoded by Ephx2.
- 0.00010808 prot_P00184 [cytosol] + pmet_MA-R02458 [endoplasmic reticulum] => 12(13)-EpOME [endoplasmic reticulum] + H2O [endoplasmic reticulum] + NADP+ [endoplasmic reticulum]. (No2), encoded by Cyp1a1.
- 0.00010808 prot_P00186 [cytosol] + pmet_MA-R02458 [endoplasmic reticulum] => 12(13)-EpOME [endoplasmic reticulum] + H2O [endoplasmic reticulum] + NADP+ [endoplasmic reticulum]. (No3), encoded by Cyp1a2.
- 0.00010808 prot_Q64429 [cytosol] + pmet_MA-R02458 [endoplasmic reticulum] => 12(13)-EpOME [endoplasmic reticulum] + H2O [endoplasmic reticulum] + NADP+ [endoplasmic reticulum]. (No4), encoded by Cyp1b1.
- 0.00010808 prot_P15392 [cytosol] + pmet_MA-R02458 [endoplasmic reticulum] => 12(13)-EpOME [endoplasmic reticulum] + H2O [endoplasmic reticulum] + NADP+ [endoplasmic reticulum]. (No5), encoded by Cyp2a4.
- 0.00010808 prot_O55071 [cytosol] + pmet_MA-R02458 [endoplasmic reticulum] => 12(13)-EpOME [endoplasmic reticulum] + H2O [endoplasmic reticulum] + NADP+ [endoplasmic reticulum]. (No6), encoded by Cyp2b19.
- 0.00010808 prot_P12790 [cytosol] + pmet_MA-R02458 [endoplasmic reticulum] => 12(13)-EpOME [endoplasmic reticulum] + H2O [endoplasmic reticulum] + NADP+ [endoplasmic reticulum]. (No7), encoded by Cyp2b9.
- 0.00010808 prot_Q64458 [cytosol] + pmet_MA-R02458 [endoplasmic reticulum] => 12(13)-EpOME [endoplasmic reticulum] + H2O [endoplasmic reticulum] + NADP+ [endoplasmic reticulum]. (No8), encoded by Cyp2c29.
- 0.00010808 prot_P56655 [cytosol] + pmet_MA-R02458 [endoplasmic reticulum] => 12(13)-EpOME [endoplasmic reticulum] + H2O [endoplasmic reticulum] + NADP+ [endoplasmic reticulum]. (No9), encoded by Cyp2c38.
- 0.00010808 prot_P56656 [cytosol] + pmet_MA-R02458 [endoplasmic reticulum] => 12(13)-EpOME [endoplasmic reticulum] + H2O [endoplasmic reticulum] + NADP+ [endoplasmic reticulum]. (No10), encoded by Cyp2c39.
- 0.00010808 prot_Q9D816 [cytosol] + pmet_MA-R02458 [endoplasmic reticulum] => 12(13)-EpOME [endoplasmic reticulum] + H2O [endoplasmic reticulum] + NADP+ [endoplasmic reticulum]. (No11), encoded by Cyp2c55.
- 1.177e-05 prot_Q05421 [cytosol] + pmet_MA-R02458 [endoplasmic reticulum] => 12(13)-EpOME [endoplasmic reticulum] + H2O [endoplasmic reticulum] + NADP+ [endoplasmic reticulum]. (No12), no gene assigned.
- 0.00010808 prot_P33267 [cytosol] + pmet_MA-R02458 [endoplasmic reticulum] => 12(13)-EpOME [endoplasmic reticulum] + H2O [endoplasmic reticulum] + NADP+ [endoplasmic reticulum]. (No13), no gene assigned.
- 0.00010808 prot_O54750 [cytosol] + pmet_MA-R02458 [endoplasmic reticulum] => 12(13)-EpOME [endoplasmic reticulum] + H2O [endoplasmic reticulum] + NADP+ [endoplasmic reticulum]. (No14), no gene assigned.
- 4.6764e-06 prot_Q9DBX6 [cytosol] + pmet_MA-R02458 [endoplasmic reticulum] => 12(13)-EpOME [endoplasmic reticulum] + H2O [endoplasmic reticulum] + NADP+ [endoplasmic reticulum]. (No15), encoded by Cyp2e1.
- 0.00010808 prot_Q9CX98 [cytosol] + pmet_MA-R02458 [endoplasmic reticulum] => 12(13)-EpOME [endoplasmic reticulum] + H2O [endoplasmic reticulum] + NADP+ [endoplasmic reticulum]. (No16), encoded by Cyp2f2.
- 0.00010808 prot_Q64464 [cytosol] + pmet_MA-R02458 [endoplasmic reticulum] => 12(13)-EpOME [endoplasmic reticulum] + H2O [endoplasmic reticulum] + NADP+ [endoplasmic reticulum]. (No17), encoded by Cyp2j6.
- 0.00010808 prot_O09158 [cytosol] + pmet_MA-R02458 [endoplasmic reticulum] => 12(13)-EpOME [endoplasmic reticulum] + H2O [endoplasmic reticulum] + NADP+ [endoplasmic reticulum]. (No18), no gene assigned.
- 0.00010808 prot_Q64462 [cytosol] + pmet_MA-R02458 [endoplasmic reticulum] => 12(13)-EpOME [endoplasmic reticulum] + H2O [endoplasmic reticulum] + NADP+ [endoplasmic reticulum]. (No19), encoded by Cyp2s1.
- 0.00010808 prot_Q9EP75 [cytosol] + pmet_MA-R02458 [endoplasmic reticulum] => 12(13)-EpOME [endoplasmic reticulum] + H2O [endoplasmic reticulum] + NADP+ [endoplasmic reticulum]. (No20), encoded by Cyp2u1.
- 0.00010808 prot_Q6A152 [cytosol] + pmet_MA-R02458 [endoplasmic reticulum] => 12(13)-EpOME [endoplasmic reticulum] + H2O [endoplasmic reticulum] + NADP+ [endoplasmic reticulum]. (No21), encoded by Cyp3a13.